1307442.5 (emmamglass/PATHGENN): Limonene and pinene degradation
Organism: Fusobacterium hwasookii ChDC F174
7 reactions and 4 genes.
The model file names no subsystems; reactions are grouped by the subsystem or pathway that their identifiers have in BiGG, VMH, KEGG or MetaCyc, so a group may be only a fragment of its pathway.
Gene identifiers with a prefix, such as lmoi:VV02_16325, appear to be sequence matches in KEGG and can belong to other species.

reaction | equation | compartment | EC | gene rule | PMID
4-isopropenyl-7-methyloxepan-2-one lactonohydrolase | (4S,7R)-4-Isopropenyl-7-methyl-2-oxo-oxepanone + H2O → (3S)-6-Hydroxy-3-isopropenyl-heptanoate + H+ | cytosol | 3.1.1.83 | lmoi:VV02_16325 | -
limonene,NADPH:oxygen oxidoreductase | (+)-Limonene + NADPH + O2 + H+ → Limonene oxide + H2O + NADP | cytosol | 1.14.13.107 | rli:RLO149_c005640 | -
(S)-limonene,NADH:oxygen oxidoreductase | Limonene + NADH + O2 + H+ → (4S)-Limonene-1,2-epoxide + H2O + NAD | cytosol | 1.14.13.107 | rli:RLO149_c005640 | -
Limonene 1,2-Monooxygenase | NADH + O2 + H+ + (+)-Limonene → H2O + NAD + Limonene oxide | cytosol | 1.14.13.107 | rli:RLO149_c005640 | -
(S)-limonene,NADPH:oxygen oxidoreductase | NADPH + O2 + H+ + Limonene → H2O + NADP + (4S)-Limonene-1,2-epoxide | cytosol | 1.14.13.107 | rli:RLO149_c005640 | -
Perillyl-alcohol:NAD+ oxidoreductase | Perillyl alcohol + NAD ⇌ Perillaldehyde + NADH + H+ | cytosol | 1.1.1.144 | ag:AAC25032 | -
Aldehyde:NAD+ oxidoreductase | Perillaldehyde + H2O + NAD ⇌ Perillic acid + NADH + 2 H+ | cytosol | 1.2.1.3 | fhw:RN87_05310 | -